AGORA2 Mycobacterium abscessus M152: Nitrogen metabolism
Organism: Mycobacterium abscessus M152
7 reactions and 6 genes.
Reactions are grouped by the subsystem they have in other AGORA2 strains.

reaction | equation | compartment | EC | gene rule | PMID
CBMTHL: carbamate hydro-lyase | Cyanate + Water → Carbamate | cytoplasm | 4.2.1.104 | Y1I_RS0121965 or Y1I_RS0119460 | -
CBMTHL2: carbamate hydro-lyase | Carbamate + 2 proton ⇌ Carbon dioxide + Ammonium | cytoplasm | 4.2.1.104 | Y1I_RS0119460 or Y1I_RS0121965 | -
CYNTCNL: Cyanate C-N-lyase | Cyanate + proton + Bicarbonate ⇌ Carbamate + Carbon dioxide | cytoplasm | - | Y1I_RS0121965 or Y1I_RS0119460 | -
NODOx: nitric oxide dioxygenase | Nicotinamide adenine dinucleotide - reduced + 2 Nitric oxide + 2 O2 → proton + Nicotinamide adenine dinucleotide + 2 Nitrate | cytoplasm | 1.14.12.17 | 1176125.3.1178_87.peg or 1176125.3.2309_87.peg | -
NTRARx: nitrate reductase NADH | proton + Nicotinamide adenine dinucleotide - reduced + Nitrate → Water + Nicotinamide adenine dinucleotide + Nitrite | cytoplasm | 1.7.1.1 | 1176125.3.3813_34.peg or 1176125.3.4496_34.peg | -
NTRARy: nitrate reductase NADPH | proton + Nicotinamide adenine dinucleotide phosphate - reduced + Nitrate → Water + Nicotinamide adenine dinucleotide phosphate + Nitrite | cytoplasm | 1.7.1.3 | 1176125.3.3813_34.peg or 1176125.3.4496_34.peg | -
NODOy: nitric oxide dioxygenase | Nicotinamide adenine dinucleotide phosphate - reduced + 2 Nitric oxide + 2 O2 → proton + Nicotinamide adenine dinucleotide phosphate + 2 Nitrate | cytoplasm | 1.14.12.17 | 1176125.3.1178_87.peg or 1176125.3.2309_87.peg | -

Genes: Y1I_RS0121965, Y1I_RS0119460, 1176125.3.1178_87.peg, 1176125.3.2309_87.peg, 1176125.3.3813_34.peg, 1176125.3.4496_34.peg